Pathway: Metabolic pathways - Lacticaseibacillus paracasei ATCC 334 (part 1 of 4)
KEGG pathway lca01100
Organism: Lacticaseibacillus paracasei ATCC 334 (Prokaryotes > Bacteria > Bacilli > Lacticaseibacillus)
Projected from a reference pathway through KEGG orthologs, so not all of it need apply to this organism.
Only part of this genome's gene assignments is listed here.
Class: Pathway map

[Fatty acid biosynthesis, elongation (module M00083, complete in this genome)]
1. Acetyl-[acyl-carrier protein] + Malonyl-[acyl-carrier protein] <=> Acetoacetyl-[acp]. Acetyl-[acyl-carrier protein] + Malonyl-[acyl-carrier protein] <=> Acetoacetyl-[acp] + CO2 + Acyl-carrier protein (R04355, EC 2.3.1.179). Catalysed by 3-oxoacyl-[acyl-carrier-protein] synthase II: LSEI_2114.
2. Acetoacetyl-[acp] <=> (3R)-3-Hydroxybutanoyl-[acyl-carrier protein]. (3R)-3-Hydroxybutanoyl-[acyl-carrier protein] + NADP+ <=> Acetoacetyl-[acp] + NADPH + H+ (R04533, EC 1.1.1.100). Catalysed by 3-oxoacyl-[acyl-carrier protein] reductase: LSEI_0919, LSEI_2057, LSEI_2115.
3. (3R)-3-Hydroxybutanoyl-[acyl-carrier protein] <=> But-2-enoyl-[acyl-carrier protein]. (3R)-3-Hydroxybutanoyl-[acyl-carrier protein] <=> But-2-enoyl-[acyl-carrier protein] + H2O (R04428, EC 4.2.1.59). Catalysed by 3-hydroxyacyl-[acyl-carrier-protein] dehydratase: LSEI_2112, LSEI_2121.
4. But-2-enoyl-[acyl-carrier protein] <=> Butyryl-[acp]. Butyryl-[acp] + NAD+ <=> But-2-enoyl-[acyl-carrier protein] + NADH + H+ (R04429, EC 1.3.1.9). Catalysed by enoyl-[acyl-carrier protein] reductase II: LSEI_2117.
5. Butyryl-[acp] + Malonyl-[acyl-carrier protein] <=> 3-Oxohexanoyl-[acp]. Butyryl-[acp] + Malonyl-[acyl-carrier protein] <=> 3-Oxohexanoyl-[acp] + CO2 + Acyl-carrier protein (R04952, EC 2.3.1.179). Catalysed by 3-oxoacyl-[acyl-carrier-protein] synthase II: LSEI_2114.
6. 3-Oxohexanoyl-[acp] <=> (3R)-3-Hydroxyhexanoyl-[acyl-carrier protein]. (3R)-3-Hydroxyhexanoyl-[acyl-carrier protein] + NADP+ <=> 3-Oxohexanoyl-[acp] + NADPH + H+ (R04953, EC 1.1.1.100). Catalysed by 3-oxoacyl-[acyl-carrier protein] reductase: LSEI_0919, LSEI_2057, LSEI_2115.
7. (3R)-3-Hydroxyhexanoyl-[acyl-carrier protein] <=> trans-Hex-2-enoyl-[acp]. (3R)-3-Hydroxyhexanoyl-[acyl-carrier protein] <=> trans-Hex-2-enoyl-[acp] + H2O (R04954, EC 4.2.1.59). Catalysed by 3-hydroxyacyl-[acyl-carrier-protein] dehydratase: LSEI_2112, LSEI_2121.
8. trans-Hex-2-enoyl-[acp] <=> Hexanoyl-[acp]. Hexanoyl-[acp] + NAD+ <=> trans-Hex-2-enoyl-[acp] + NADH + H+ (R04955, EC 1.3.1.9). Catalysed by enoyl-[acyl-carrier protein] reductase II: LSEI_2117.
9. Hexanoyl-[acp] + Malonyl-[acyl-carrier protein] <=> 3-Oxooctanoyl-[acp]. Hexanoyl-[acp] + Malonyl-[acyl-carrier protein] <=> 3-Oxooctanoyl-[acp] + CO2 + Acyl-carrier protein (R04957, EC 2.3.1.179). Catalysed by 3-oxoacyl-[acyl-carrier-protein] synthase II: LSEI_2114.
10. 3-Oxooctanoyl-[acp] <=> (3R)-3-Hydroxyoctanoyl-[acyl-carrier protein]. (3R)-3-Hydroxyoctanoyl-[acyl-carrier protein] + NADP+ <=> 3-Oxooctanoyl-[acp] + NADPH + H+ (R04536, EC 1.1.1.100). Catalysed by 3-oxoacyl-[acyl-carrier protein] reductase: LSEI_0919, LSEI_2057, LSEI_2115.
11. (3R)-3-Hydroxyoctanoyl-[acyl-carrier protein] <=> trans-Oct-2-enoyl-[acp]. (3R)-3-Hydroxyoctanoyl-[acyl-carrier protein] <=> trans-Oct-2-enoyl-[acp] + H2O (R04537, EC 4.2.1.59). Catalysed by 3-hydroxyacyl-[acyl-carrier-protein] dehydratase: LSEI_2112, LSEI_2121.
12. trans-Oct-2-enoyl-[acp] <=> Octanoyl-[acp]. Octanoyl-[acp] + NAD+ <=> trans-Oct-2-enoyl-[acp] + NADH + H+ (R04958, EC 1.3.1.9). Catalysed by enoyl-[acyl-carrier protein] reductase II: LSEI_2117.
13. Octanoyl-[acp] + Malonyl-[acyl-carrier protein] <=> 3-Oxodecanoyl-[acp]. Octanoyl-[acp] + Malonyl-[acyl-carrier protein] <=> 3-Oxodecanoyl-[acp] + CO2 + Acyl-carrier protein (R04960, EC 2.3.1.179). Catalysed by 3-oxoacyl-[acyl-carrier-protein] synthase II: LSEI_2114.
14. 3-Oxodecanoyl-[acp] <=> (3R)-3-Hydroxydecanoyl-[acyl-carrier protein]. (3R)-3-Hydroxydecanoyl-[acyl-carrier protein] + NADP+ <=> 3-Oxodecanoyl-[acp] + NADPH (R04534, EC 1.1.1.100). Catalysed by 3-oxoacyl-[acyl-carrier protein] reductase: LSEI_0919, LSEI_2057, LSEI_2115.
15. (3R)-3-Hydroxydecanoyl-[acyl-carrier protein] <=> trans-Dec-2-enoyl-[acp]. (3R)-3-Hydroxydecanoyl-[acyl-carrier protein] <=> trans-Dec-2-enoyl-[acp] + H2O (R04535, EC 4.2.1.59). Catalysed by 3-hydroxyacyl-[acyl-carrier-protein] dehydratase: LSEI_2112, LSEI_2121.
16. trans-Dec-2-enoyl-[acp] <=> Decanoyl-[acp]. Decanoyl-[acp] + NAD+ <=> trans-Dec-2-enoyl-[acp] + NADH + H+ (R04961, EC 1.3.1.9). Catalysed by enoyl-[acyl-carrier protein] reductase II: LSEI_2117.
17. Decanoyl-[acp] + Malonyl-[acyl-carrier protein] <=> 3-Oxododecanoyl-[acp]. Decanoyl-[acp] + Malonyl-[acyl-carrier protein] <=> 3-Oxododecanoyl-[acp] + CO2 + Acyl-carrier protein (R04963, EC 2.3.1.179). Catalysed by 3-oxoacyl-[acyl-carrier-protein] synthase II: LSEI_2114.
18. 3-Oxododecanoyl-[acp] <=> (3R)-3-Hydroxydodecanoyl-[acyl-carrier protein]. (3R)-3-Hydroxydodecanoyl-[acyl-carrier protein] + NADP+ <=> 3-Oxododecanoyl-[acp] + NADPH + H+ (R04964, EC 1.1.1.100). Catalysed by 3-oxoacyl-[acyl-carrier protein] reductase: LSEI_0919, LSEI_2057, LSEI_2115.
19. (3R)-3-Hydroxydodecanoyl-[acyl-carrier protein] <=> trans-Dodec-2-enoyl-[acp]. (3R)-3-Hydroxydodecanoyl-[acyl-carrier protein] <=> trans-Dodec-2-enoyl-[acp] + H2O (R04965, EC 4.2.1.59). Catalysed by 3-hydroxyacyl-[acyl-carrier-protein] dehydratase: LSEI_2112, LSEI_2121.
20. trans-Dodec-2-enoyl-[acp] <=> Dodecanoyl-[acyl-carrier protein]. Dodecanoyl-[acyl-carrier protein] + NAD+ <=> trans-Dodec-2-enoyl-[acp] + NADH + H+ (R04724, EC 1.3.1.9). Catalysed by enoyl-[acyl-carrier protein] reductase II: LSEI_2117.
21. Dodecanoyl-[acyl-carrier protein] + Malonyl-[acyl-carrier protein] <=> 3-Oxotetradecanoyl-[acp]. Dodecanoyl-[acyl-carrier protein] + Malonyl-[acyl-carrier protein] <=> 3-Oxotetradecanoyl-[acp] + CO2 + Acyl-carrier protein (R04726, EC 2.3.1.179). Catalysed by 3-oxoacyl-[acyl-carrier-protein] synthase II: LSEI_2114.
22. 3-Oxotetradecanoyl-[acp] <=> (3R)-3-Hydroxytetradecanoyl-[acyl-carrier protein]. (3R)-3-Hydroxytetradecanoyl-[acyl-carrier protein] + NADP+ <=> 3-Oxotetradecanoyl-[acp] + NADPH + H+ (R04566, EC 1.1.1.100). Catalysed by 3-oxoacyl-[acyl-carrier protein] reductase: LSEI_0919, LSEI_2057, LSEI_2115.
23. (3R)-3-Hydroxytetradecanoyl-[acyl-carrier protein] <=> trans-Tetradec-2-enoyl-[acp]. (3R)-3-Hydroxytetradecanoyl-[acyl-carrier protein] <=> trans-Tetradec-2-enoyl-[acp] + H2O (R04568, EC 4.2.1.59). Catalysed by 3-hydroxyacyl-[acyl-carrier-protein] dehydratase: LSEI_2112, LSEI_2121.
24. trans-Tetradec-2-enoyl-[acp] <=> Tetradecanoyl-[acp]. Tetradecanoyl-[acp] + NAD+ <=> trans-Tetradec-2-enoyl-[acp] + NADH + H+ (R04966, EC 1.3.1.9). Catalysed by enoyl-[acyl-carrier protein] reductase II: LSEI_2117.
25. Tetradecanoyl-[acp] + Malonyl-[acyl-carrier protein] <=> 3-Oxohexadecanoyl-[acp]. Tetradecanoyl-[acp] + Malonyl-[acyl-carrier protein] <=> 3-Oxohexadecanoyl-[acp] + CO2 + Acyl-carrier protein (R04968, EC 2.3.1.179). Catalysed by 3-oxoacyl-[acyl-carrier-protein] synthase II: LSEI_2114.
26. 3-Oxohexadecanoyl-[acp] <=> (3R)-3-Hydroxypalmitoyl-[acyl-carrier protein]. (3R)-3-Hydroxypalmitoyl-[acyl-carrier protein] + NADP+ <=> 3-Oxohexadecanoyl-[acp] + NADPH + H+ (R04543, EC 1.1.1.100). Catalysed by 3-oxoacyl-[acyl-carrier protein] reductase: LSEI_0919, LSEI_2057, LSEI_2115.
27. (3R)-3-Hydroxypalmitoyl-[acyl-carrier protein] <=> trans-Hexadec-2-enoyl-[acp]. (3R)-3-Hydroxypalmitoyl-[acyl-carrier protein] <=> trans-Hexadec-2-enoyl-[acp] + H2O (R04544, EC 4.2.1.59). Catalysed by 3-hydroxyacyl-[acyl-carrier-protein] dehydratase: LSEI_2112, LSEI_2121.
28. trans-Hexadec-2-enoyl-[acp] <=> Hexadecanoyl-[acp]. Hexadecanoyl-[acp] + NAD+ <=> trans-Hexadec-2-enoyl-[acp] + NADH + H+ (R04969, EC 1.3.1.9). Catalysed by enoyl-[acyl-carrier protein] reductase II: LSEI_2117.

[Histidine biosynthesis, PRPP => histidine (module M00026, complete in this genome)]
1. 5-Phospho-alpha-D-ribose 1-diphosphate <=> 1-(5-Phospho-D-ribosyl)-ATP. 1-(5-Phospho-D-ribosyl)-ATP + Diphosphate <=> ATP + 5-Phospho-alpha-D-ribose 1-diphosphate (R01071, EC 2.4.2.17). Catalysed by ATP phosphoribosyltransferase: LSEI_1434; ATP phosphoribosyltransferase regulatory subunit: LSEI_1435.
2. 1-(5-Phospho-D-ribosyl)-ATP <=> Phosphoribosyl-AMP. 1-(5-Phospho-D-ribosyl)-ATP + H2O <=> Phosphoribosyl-AMP + Diphosphate (R04035, EC 3.6.1.31). Catalysed by phosphoribosyl-ATP pyrophosphohydrolase: LSEI_1427.
3. Phosphoribosyl-AMP <=> 5-(5-Phospho-D-ribosylaminoformimino)-1-(5-phosphoribosyl)-imidazole-4-carboxamide. Phosphoribosyl-AMP + H2O <=> 5-(5-Phospho-D-ribosylaminoformimino)-1-(5-phosphoribosyl)-imidazole-4-carboxamide (R04037, EC 3.5.4.19). Catalysed by phosphoribosyl-AMP cyclohydrolase: LSEI_1428.
4. 5-(5-Phospho-D-ribosylaminoformimino)-1-(5-phosphoribosyl)-imidazole-4-carboxamide <=> N-(5'-Phospho-D-1'-ribulosylformimino)-5-amino-1-(5''-phospho-D-ribosyl)-4-imidazolecarboxamide (R04640, EC 5.3.1.16). Catalysed by phosphoribosylformimino-5-aminoimidazole carboxamide ribotide isomerase: LSEI_1430.
5. N-(5'-Phospho-D-1'-ribulosylformimino)-5-amino-1-(5''-phospho-D-ribosyl)-4-imidazolecarboxamide <=> D-erythro-1-(Imidazol-4-yl)glycerol 3-phosphate. N-(5'-Phospho-D-1'-ribulosylformimino)-5-amino-1-(5''-phospho-D-ribosyl)-4-imidazolecarboxamide + L-Glutamine <=> D-erythro-1-(Imidazol-4-yl)glycerol 3-phosphate + 1-(5'-Phosphoribosyl)-5-amino-4-imidazolecarboxamide + L-Glutamate (R04558, EC 4.3.2.10). Catalysed by imidazole glycerol-phosphate synthase subunit HisF: LSEI_1429; imidazole glycerol-phosphate synthase subunit HisH: LSEI_1431.
6. D-erythro-1-(Imidazol-4-yl)glycerol 3-phosphate <=> 3-(Imidazol-4-yl)-2-oxopropyl phosphate. D-erythro-1-(Imidazol-4-yl)glycerol 3-phosphate <=> 3-(Imidazol-4-yl)-2-oxopropyl phosphate + H2O (R03457, EC 4.2.1.19). Catalysed by imidazoleglycerol-phosphate dehydratase: LSEI_1432.
7. 3-(Imidazol-4-yl)-2-oxopropyl phosphate <=> L-Histidinol phosphate. L-Histidinol phosphate + 2-Oxoglutarate <=> 3-(Imidazol-4-yl)-2-oxopropyl phosphate + L-Glutamate (R03243, EC 2.6.1.9). Catalysed by histidinol-phosphate aminotransferase: LSEI_1436.
8. L-Histidinol phosphate <=> L-Histidinol. L-Histidinol phosphate + H2O <=> L-Histidinol + Orthophosphate (R03013, EC 3.1.3.15). Catalysed by histidinol-phosphatase (PHP family): LSEI_1206.
9. L-Histidinol <=> L-Histidinal. L-Histidinol + NAD+ <=> L-Histidinal + NADH + H+ (R03012, EC 1.1.1.23). Catalysed by histidinol dehydrogenase: LSEI_1433.
10. L-Histidinal <=> L-Histidine. L-Histidinal + H2O + NAD+ <=> L-Histidine + NADH + H+ (R01163, EC 1.1.1.23). Catalysed by histidinol dehydrogenase: LSEI_1433.

[De novo purine biosynthesis, PRPP + glutamine => IMP (module M00048, complete in this genome)]
1. 5-Phospho-alpha-D-ribose 1-diphosphate + L-Glutamine <=> 5-Phosphoribosylamine. 5-Phosphoribosylamine + Diphosphate + L-Glutamate <=> L-Glutamine + 5-Phospho-alpha-D-ribose 1-diphosphate + H2O (R01072, EC 2.4.2.14). Catalysed by amidophosphoribosyltransferase: LSEI_1750.
2. 5-Phosphoribosylamine <=> 5'-Phosphoribosylglycinamide. ATP + 5-Phosphoribosylamine + Glycine <=> ADP + Orthophosphate + 5'-Phosphoribosylglycinamide (R04144, EC 6.3.4.13). Catalysed by phosphoribosylamine---glycine ligase: LSEI_1746.
3. 5'-Phosphoribosylglycinamide <=> 5'-Phosphoribosyl-N-formylglycinamide. 10-Formyltetrahydrofolate + 5'-Phosphoribosylglycinamide <=> Tetrahydrofolate + 5'-Phosphoribosyl-N-formylglycinamide (R04325, EC 2.1.2.2). Catalysed by phosphoribosylglycinamide formyltransferase 1: LSEI_1748.
4. 5'-Phosphoribosyl-N-formylglycinamide <=> 2-(Formamido)-N1-(5'-phosphoribosyl)acetamidine. ATP + 5'-Phosphoribosyl-N-formylglycinamide + L-Glutamine + H2O <=> ADP + Orthophosphate + 2-(Formamido)-N1-(5'-phosphoribosyl)acetamidine + L-Glutamate (R04463, EC 6.3.5.3). Catalysed by phosphoribosylformylglycinamidine synthase subunit PurS: LSEI_1753; phosphoribosylformylglycinamidine synthase subunit PurQ / glutaminase: LSEI_1752; phosphoribosylformylglycinamidine synthase subunit PurL: LSEI_1751.
5. 2-(Formamido)-N1-(5'-phosphoribosyl)acetamidine <=> Aminoimidazole ribotide. ATP + 2-(Formamido)-N1-(5'-phosphoribosyl)acetamidine <=> ADP + Orthophosphate + Aminoimidazole ribotide (R04208, EC 6.3.3.1). Catalysed by phosphoribosylformylglycinamidine cyclo-ligase: LSEI_1749.
6. Aminoimidazole ribotide <=> 5-Carboxyamino-1-(5-phospho-D-ribosyl)imidazole. Reaction R07404.
7. 5-Carboxyamino-1-(5-phospho-D-ribosyl)imidazole <=> 1-(5-Phospho-D-ribosyl)-5-amino-4-imidazolecarboxylate (R07405, EC 5.4.99.18). Catalysed by 5-(carboxyamino)imidazole ribonucleotide mutase: LSEI_1756.
8. 1-(5-Phospho-D-ribosyl)-5-amino-4-imidazolecarboxylate <=> 1-(5'-Phosphoribosyl)-5-amino-4-(N-succinocarboxamide)-imidazole. ATP + 1-(5-Phospho-D-ribosyl)-5-amino-4-imidazolecarboxylate + L-Aspartate <=> ADP + Orthophosphate + 1-(5'-Phosphoribosyl)-5-amino-4-(N-succinocarboxamide)-imidazole (R04591, EC 6.3.2.6). Catalysed by phosphoribosylaminoimidazole-succinocarboxamide synthase: LSEI_1754.
9. 1-(5'-Phosphoribosyl)-5-amino-4-(N-succinocarboxamide)-imidazole <=> 1-(5'-Phosphoribosyl)-5-amino-4-imidazolecarboxamide. 1-(5'-Phosphoribosyl)-5-amino-4-(N-succinocarboxamide)-imidazole <=> Fumarate + 1-(5'-Phosphoribosyl)-5-amino-4-imidazolecarboxamide (R04559, EC 4.3.2.2). Catalysed by adenylosuccinate lyase: LSEI_1120.
10. 1-(5'-Phosphoribosyl)-5-amino-4-imidazolecarboxamide <=> 1-(5'-Phosphoribosyl)-5-formamido-4-imidazolecarboxamide. 10-Formyltetrahydrofolate + 1-(5'-Phosphoribosyl)-5-amino-4-imidazolecarboxamide <=> Tetrahydrofolate + 1-(5'-Phosphoribosyl)-5-formamido-4-imidazolecarboxamide (R04560, EC 2.1.2.3). Catalysed by phosphoribosylaminoimidazolecarboxamide formyltransferase / IMP cyclohydrolase: LSEI_1747.
11. 1-(5'-Phosphoribosyl)-5-formamido-4-imidazolecarboxamide <=> IMP. IMP + H2O <=> 1-(5'-Phosphoribosyl)-5-formamido-4-imidazolecarboxamide (R01127, EC 3.5.4.10). Catalysed by phosphoribosylaminoimidazolecarboxamide formyltransferase / IMP cyclohydrolase: LSEI_1747.

[Glycolysis (Embden-Meyerhof pathway), glucose => pyruvate (module M00001, complete in this genome)]
1. alpha-D-Glucose <=> alpha-D-Glucose 6-phosphate. ATP + alpha-D-Glucose <=> ADP + alpha-D-Glucose 6-phosphate (R01786, EC 2.7.1.2). Catalysed by glucokinase: LSEI_1659.
2. alpha-D-Glucose 6-phosphate <=> D-Fructose 6-phosphate (R13199, EC 5.3.1.9). Catalysed by glucose-6-phosphate isomerase: LSEI_1126.
3. D-Fructose 6-phosphate <=> D-Fructose 1,6-bisphosphate. ATP + D-Fructose 6-phosphate <=> ADP + D-Fructose 1,6-bisphosphate (R00756, EC 2.7.1.11). Catalysed by 6-phosphofructokinase 1: LSEI_1364.
4. D-Fructose 1,6-bisphosphate <=> Glycerone phosphate + D-Glyceraldehyde 3-phosphate (R01068, EC 4.1.2.13). Catalysed by fructose-bisphosphate aldolase, class II: LSEI_0328, LSEI_0432, LSEI_2704.
5. Glycerone phosphate <=> D-Glyceraldehyde 3-phosphate. D-Glyceraldehyde 3-phosphate <=> Glycerone phosphate (R01015, EC 5.3.1.1). Catalysed by triosephosphate isomerase (TIM): LSEI_0969, LSEI_2703.
6. D-Glyceraldehyde 3-phosphate <=> 3-Phospho-D-glyceroyl phosphate. D-Glyceraldehyde 3-phosphate + Orthophosphate + NAD+ <=> 3-Phospho-D-glyceroyl phosphate + NADH + H+ (R01061, EC 1.2.1.12). Catalysed by glyceraldehyde 3-phosphate dehydrogenase (phosphorylating): LSEI_0967.
7. 3-Phospho-D-glyceroyl phosphate <=> 3-Phospho-D-glycerate. ATP + 3-Phospho-D-glycerate <=> ADP + 3-Phospho-D-glyceroyl phosphate (R01512, EC 2.7.2.3). Catalysed by phosphoglycerate kinase: LSEI_0968.
8. 3-Phospho-D-glycerate <=> 2-Phospho-D-glycerate. 2-Phospho-D-glycerate <=> 3-Phospho-D-glycerate (R01518, EC 5.4.2.11). Catalysed by 2,3-bisphosphoglycerate-dependent phosphoglycerate mutase: LSEI_1702.
9. 2-Phospho-D-glycerate <=> Phosphoenolpyruvate. 2-Phospho-D-glycerate <=> Phosphoenolpyruvate + H2O (R00658, EC 4.2.1.11). Catalysed by enolase 1/2/3: LSEI_0970.
10. Phosphoenolpyruvate <=> Pyruvate. ATP + Pyruvate <=> ADP + Phosphoenolpyruvate (R00200, EC 2.7.1.40). Catalysed by pyruvate kinase: LSEI_1365.

[Lysine biosynthesis, acetyl-DAP pathway, aspartate => lysine (module M00525, complete in this genome)]
1. L-Aspartate <=> 4-Phospho-L-aspartate. ATP + L-Aspartate <=> ADP + 4-Phospho-L-aspartate (R00480, EC 2.7.2.4). Catalysed by aspartate kinase: LSEI_0099, LSEI_2152.
2. 4-Phospho-L-aspartate <=> L-Aspartate 4-semialdehyde. L-Aspartate 4-semialdehyde + Orthophosphate + NADP+ <=> 4-Phospho-L-aspartate + NADPH + H+ (R02291, EC 1.2.1.11). Catalysed by aspartate-semialdehyde dehydrogenase: LSEI_0101.
3. L-Aspartate 4-semialdehyde <=> (2S,4S)-4-Hydroxy-2,3,4,5-tetrahydrodipicolinate. L-Aspartate 4-semialdehyde + Pyruvate <=> (2S,4S)-4-Hydroxy-2,3,4,5-tetrahydrodipicolinate + H2O (R10147, EC 4.3.3.7). Catalysed by 4-hydroxy-tetrahydrodipicolinate synthase: LSEI_0095.
4. (2S,4S)-4-Hydroxy-2,3,4,5-tetrahydrodipicolinate <=> 2,3,4,5-Tetrahydrodipicolinate. 2,3,4,5-Tetrahydrodipicolinate + NAD+ + H2O <=> (2S,4S)-4-Hydroxy-2,3,4,5-tetrahydrodipicolinate + NADH + H+ (R04198, EC 1.17.1.8). Catalysed by 4-hydroxy-tetrahydrodipicolinate reductase: LSEI_0094. Alternatively: 2,3,4,5-Tetrahydrodipicolinate + NADP+ + H2O <=> (2S,4S)-4-Hydroxy-2,3,4,5-tetrahydrodipicolinate + NADPH + H+ (R04199, EC 1.17.1.8). Catalysed by 4-hydroxy-tetrahydrodipicolinate reductase: LSEI_0094.
5. 2,3,4,5-Tetrahydrodipicolinate <=> N-Acetyl-L-2-amino-6-oxopimelate. 2,3,4,5-Tetrahydrodipicolinate + Acetyl-CoA + H2O <=> N-Acetyl-L-2-amino-6-oxopimelate + CoA (R04364, EC 2.3.1.89). Catalysed by tetrahydrodipicolinate N-acetyltransferase: LSEI_0097.
6. N-Acetyl-L-2-amino-6-oxopimelate <=> N6-Acetyl-LL-2,6-diaminoheptanedioate. N6-Acetyl-LL-2,6-diaminoheptanedioate + 2-Oxoglutarate <=> N-Acetyl-L-2-amino-6-oxopimelate + L-Glutamate (R04467, EC 2.6.1.-). Catalysed by aminotransferase: LSEI_0865, LSEI_2157.
7. N6-Acetyl-LL-2,6-diaminoheptanedioate <=> LL-2,6-Diaminoheptanedioate. N6-Acetyl-LL-2,6-diaminoheptanedioate + H2O <=> Acetate + LL-2,6-Diaminoheptanedioate (R02733, EC 3.5.1.47). Catalysed by N-acetyldiaminopimelate deacetylase: LSEI_0096.
8. LL-2,6-Diaminoheptanedioate <=> meso-2,6-Diaminoheptanedioate (R02735, EC 5.1.1.7). Catalysed by diaminopimelate epimerase: LSEI_0100.
9. meso-2,6-Diaminoheptanedioate <=> L-Lysine. meso-2,6-Diaminoheptanedioate <=> L-Lysine + CO2 (R00451, EC 4.1.1.20). Catalysed by diaminopimelate decarboxylase: LSEI_0098.

[Deoxyribonucleotide biosynthesis, ADP/GDP/CDP/UDP => dATP/dGTP/dCTP/dUTP (module M00053, complete in this genome)]
1. ADP <=> dADP. dADP + Thioredoxin disulfide + H2O <=> Thioredoxin + ADP (R02017, EC 1.17.4.1). Catalysed by ribonucleoside-diphosphate reductase alpha chain: LSEI_1468; ribonucleoside-diphosphate reductase beta chain: LSEI_1469.
2. dADP <=> dATP. ATP + dADP <=> ADP + dATP (R01137, EC 2.7.4.6). Catalysed by nucleoside-diphosphate kinase: LSEI_0748.
3. New starting compound: GDP <=> dGDP. dGDP + Thioredoxin disulfide + H2O <=> GDP + Thioredoxin (R02019, EC 1.17.4.1). Catalysed by ribonucleoside-diphosphate reductase alpha chain: LSEI_1468; ribonucleoside-diphosphate reductase beta chain: LSEI_1469.
4. dGDP <=> dGTP. ATP + dGDP <=> ADP + dGTP (R01857, EC 2.7.4.6). Catalysed by nucleoside-diphosphate kinase: LSEI_0748.
5. New starting compound: CDP <=> dCDP. dCDP + Thioredoxin disulfide + H2O <=> Thioredoxin + CDP (R02024, EC 1.17.4.1). Catalysed by ribonucleoside-diphosphate reductase alpha chain: LSEI_1468; ribonucleoside-diphosphate reductase beta chain: LSEI_1469.
6. dCDP <=> dCTP. ATP + dCDP <=> ADP + dCTP (R02326, EC 2.7.4.6). Catalysed by nucleoside-diphosphate kinase: LSEI_0748.
7. New starting compound: UDP <=> dUDP. dUDP + Thioredoxin disulfide + H2O <=> Thioredoxin + UDP (R02018, EC 1.17.4.1). Catalysed by ribonucleoside-diphosphate reductase alpha chain: LSEI_1468; ribonucleoside-diphosphate reductase beta chain: LSEI_1469.
8. dUDP <=> dUTP. ATP + dUDP <=> ADP + dUTP (R02331, EC 2.7.4.6). Catalysed by nucleoside-diphosphate kinase: LSEI_0748.

[Gluconeogenesis, oxaloacetate => fructose-6P (module M00003, complete in this genome)]
1. Oxaloacetate <=> Phosphoenolpyruvate. ATP + Oxaloacetate <=> ADP + Phosphoenolpyruvate + CO2 (R00341, EC 4.1.1.49). Catalysed by phosphoenolpyruvate carboxykinase (ATP): LSEI_1820.
2. Phosphoenolpyruvate <=> 2-Phospho-D-glycerate. Reaction R00658 (LSEI_0970), as in step 9 of module M00001.
3. 2-Phospho-D-glycerate <=> 3-Phospho-D-glycerate. Reaction R01518 (LSEI_1702), as in step 8 of module M00001.
4. 3-Phospho-D-glycerate <=> 3-Phospho-D-glyceroyl phosphate. Reaction R01512 (LSEI_0968), as in step 7 of module M00001.
5. 3-Phospho-D-glyceroyl phosphate <=> D-Glyceraldehyde 3-phosphate. Reaction R01061 (LSEI_0967), as in step 6 of module M00001.
6. D-Glyceraldehyde 3-phosphate <=> Glycerone phosphate. Reaction R01015 (LSEI_0969, LSEI_2703), as in step 5 of module M00001.
7. Glycerone phosphate + D-Glyceraldehyde 3-phosphate <=> D-Fructose 1,6-bisphosphate. Reaction R01068 (LSEI_0328, LSEI_0432, LSEI_2704), as in step 4 of module M00001.
8. D-Fructose 1,6-bisphosphate <=> D-Fructose 6-phosphate. D-Fructose 1,6-bisphosphate + H2O <=> D-Fructose 6-phosphate + Orthophosphate (R00762, EC 3.1.3.11). Catalysed by fructose-1,6-bisphosphatase III: LSEI_2045.

[Threonine biosynthesis, aspartate => homoserine => threonine (module M00018, complete in this genome)]
1. L-Aspartate <=> 4-Phospho-L-aspartate. Reaction R00480 (LSEI_0099, LSEI_2152), as in step 1 of module M00525.
2. 4-Phospho-L-aspartate <=> L-Aspartate 4-semialdehyde. Reaction R02291 (LSEI_0101), as in step 2 of module M00525.
3. L-Aspartate 4-semialdehyde <=> L-Homoserine. L-Homoserine + NAD+ <=> L-Aspartate 4-semialdehyde + NADH + H+ (R01773, EC 1.1.1.3). Catalysed by homoserine dehydrogenase: LSEI_2151. Alternatively: L-Homoserine + NADP+ <=> L-Aspartate 4-semialdehyde + NADPH + H+ (R01775, EC 1.1.1.3). Catalysed by homoserine dehydrogenase: LSEI_2151.
4. L-Homoserine <=> O-Phospho-L-homoserine. ATP + L-Homoserine <=> ADP + O-Phospho-L-homoserine (R01771, EC 2.7.1.39). Catalysed by homoserine kinase: LSEI_2149.
5. O-Phospho-L-homoserine <=> L-Threonine. O-Phospho-L-homoserine + H2O <=> L-Threonine + Orthophosphate (R01466, EC 4.2.3.1). Catalysed by threonine synthase: LSEI_2150.

[Pyrimidine deoxyribonucleotide biosynthesis, UDP => dTTP (module M00938, complete in this genome)]
1. UDP <=> dUDP. Reaction R02018 (LSEI_1468, LSEI_1469), as in step 7 of module M00053.
2. dUDP <=> dUTP. Reaction R02331 (LSEI_0748), as in step 8 of module M00053.
3. dUTP <=> dUMP. dUTP + H2O <=> dUMP + Diphosphate (R02100, EC 3.6.1.23). Catalysed by dUTP diphosphatase: LSEI_2325.
4. dUMP <=> dTMP. dUMP + 5,10-Methylenetetrahydrofolate <=> Dihydrofolate + dTMP (R02101, EC 2.1.1.45). Catalysed by thymidylate synthase: LSEI_1387.
5. dTMP <=> dTDP. ATP + dTMP <=> ADP + dTDP (R02094, EC 2.7.4.9). Catalysed by dTMP kinase: LSEI_2259.
6. dTDP <=> dTTP. ATP + dTDP <=> ADP + dTTP (R02093, EC 2.7.4.6). Catalysed by nucleoside-diphosphate kinase: LSEI_0748.

[Pyrimidine ribonucleotide biosynthesis, UMP => UDP/UTP,CDP/CTP (module M00052, complete in this genome)]
1. UMP <=> UDP. ATP + UMP <=> ADP + UDP (R00158, EC 2.7.4.22). Catalysed by uridylate kinase: LSEI_1584.
2. UDP <=> UTP. ATP + UDP <=> ADP + UTP (R00156, EC 2.7.4.6). Catalysed by nucleoside-diphosphate kinase: LSEI_0748.
3. UTP <=> CTP. ATP + UTP + Ammonia <=> ADP + Orthophosphate + CTP (R00571, EC 6.3.4.2). Catalysed by CTP synthase: LSEI_2571. Alternatively: ATP + UTP + L-Glutamine + H2O <=> ADP + Orthophosphate + CTP + L-Glutamate (R00573, EC 6.3.4.2). Catalysed by CTP synthase: LSEI_2571.
4. CTP <=> CDP. ATP + CDP <=> ADP + CTP (R00570, EC 2.7.4.6). Catalysed by nucleoside-diphosphate kinase: LSEI_0748.

[Pentose phosphate pathway, oxidative phase, glucose-6P => ribulose-5P (module M00006, complete in this genome)]
1. beta-D-Glucose 6-phosphate <=> D-Glucono-1,5-lactone 6-phosphate. beta-D-Glucose 6-phosphate + NADP+ <=> D-Glucono-1,5-lactone 6-phosphate + NADPH + H+ (R02736, EC 1.1.1.363, 1.1.1.49). Catalysed by glucose-6-phosphate 1-dehydrogenase: LSEI_0778. Alternatively: beta-D-Glucose 6-phosphate + NAD+ <=> D-Glucono-1,5-lactone 6-phosphate + NADH + H+ (R10907, EC 1.1.1.363). Catalysed by glucose-6-phosphate 1-dehydrogenase: LSEI_0778.
2. D-Glucono-1,5-lactone 6-phosphate <=> 6-Phospho-D-gluconate. D-Glucono-1,5-lactone 6-phosphate + H2O <=> 6-Phospho-D-gluconate (R02035, EC 3.1.1.31). Catalysed by 6-phosphogluconolactonase: LSEI_0908.
3. 6-Phospho-D-gluconate <=> D-Ribulose 5-phosphate. 6-Phospho-D-gluconate + NADP+ <=> D-Ribulose 5-phosphate + CO2 + NADPH + H+ (R01528, EC 1.1.1.44). Catalysed by 6-phosphogluconate dehydrogenase: LSEI_1681. Alternatively: 6-Phospho-D-gluconate + NAD+ <=> D-Ribulose 5-phosphate + CO2 + NADH + H+ (R10221, EC 1.1.1.343). Catalysed by 6-phosphogluconate dehydrogenase: LSEI_1681.

[Coenzyme A biosynthesis, pantothenate => CoA (module M00120, complete in this genome)]
1. Pantothenate <=> D-4'-Phosphopantothenate. ATP + Pantothenate <=> ADP + D-4'-Phosphopantothenate (R03018, EC 2.7.1.33). Catalysed by type I pantothenate kinase: LSEI_1980.
2. D-4'-Phosphopantothenate <=> (R)-4'-Phosphopantothenoyl-L-cysteine. CTP + D-4'-Phosphopantothenate + L-Cysteine <=> CMP + Diphosphate + (R)-4'-Phosphopantothenoyl-L-cysteine (R04231, EC 6.3.2.5). Catalysed by phosphopantothenoylcysteine decarboxylase / phosphopantothenate---cysteine ligase: LSEI_1627.
3. (R)-4'-Phosphopantothenoyl-L-cysteine <=> Pantetheine 4'-phosphate. (R)-4'-Phosphopantothenoyl-L-cysteine <=> Pantetheine 4'-phosphate + CO2 (R03269, EC 4.1.1.36). Catalysed by phosphopantothenoylcysteine decarboxylase / phosphopantothenate---cysteine ligase: LSEI_1627.
4. Pantetheine 4'-phosphate <=> Dephospho-CoA. ATP + Pantetheine 4'-phosphate <=> Diphosphate + Dephospho-CoA (R03035, EC 2.7.7.3). Catalysed by pantetheine-phosphate adenylyltransferase: LSEI_1318.
5. Dephospho-CoA <=> CoA. ATP + Dephospho-CoA <=> ADP + CoA (R00130, EC 2.7.1.24). Catalysed by dephospho-CoA kinase: LSEI_1707.

[Ascorbate degradation, ascorbate => D-xylulose-5P (module M00550, complete in this genome)]
1. Ascorbate <=> L-Ascorbate 6-phosphate. Protein N(pi)-phospho-L-histidine + Ascorbate <=> Protein histidine + L-Ascorbate 6-phosphate (R07671, EC 2.7.1.194). Catalysed by ascorbate PTS system EIIA or EIIAB component: LSEI_2738; ascorbate PTS system EIIB component: LSEI_0325, LSEI_2736; ascorbate PTS system EIIC component: LSEI_0326, ulaA (LSEI_2737).
2. L-Ascorbate 6-phosphate <=> 3-Dehydro-L-gulonate 6-phosphate. L-Ascorbate 6-phosphate + H2O <=> 3-Dehydro-L-gulonate 6-phosphate (R07677, EC 3.1.1.-). Catalysed by L-ascorbate 6-phosphate lactonase: LSEI_2739.
3. 3-Dehydro-L-gulonate 6-phosphate <=> L-Xylulose 5-phosphate. 3-Dehydro-L-gulonate 6-phosphate + H+ <=> L-Xylulose 5-phosphate + CO2 (R07125, EC 4.1.1.85). Catalysed by 3-dehydro-L-gulonate-6-phosphate decarboxylase: ulaD (LSEI_2735).
4. L-Xylulose 5-phosphate <=> L-Ribulose 5-phosphate. L-Ribulose 5-phosphate <=> L-Xylulose 5-phosphate (R03244, EC 5.1.3.22). Catalysed by L-ribulose-5-phosphate 3-epimerase: LSEI_2733.
5. L-Ribulose 5-phosphate <=> D-Xylulose 5-phosphate (R05850, EC 5.1.3.4). Catalysed by L-ribulose-5-phosphate 4-epimerase: araD (LSEI_2731).

[Adenine ribonucleotide biosynthesis, IMP => ADP,ATP (module M00049, complete in this genome)]
1. IMP <=> N6-(1,2-Dicarboxyethyl)-AMP. GTP + IMP + L-Aspartate <=> GDP + Orthophosphate + N6-(1,2-Dicarboxyethyl)-AMP (R01135, EC 6.3.4.4). Catalysed by adenylosuccinate synthase: LSEI_0122.
2. N6-(1,2-Dicarboxyethyl)-AMP <=> AMP. N6-(1,2-Dicarboxyethyl)-AMP <=> Fumarate + AMP (R01083, EC 4.3.2.2). Catalysed by adenylosuccinate lyase: LSEI_1120.
3. AMP <=> ADP. ATP + AMP <=> 2 ADP (R00127, EC 2.7.4.3). Catalysed by adenylate kinase: LSEI_2482.
4. ADP <=> ATP. ATP + NDP <=> ADP + Nucleoside triphosphate (R00331, EC 2.7.4.6). Catalysed by nucleoside-diphosphate kinase: LSEI_0748.

[C1-unit interconversion, prokaryotes (module M00140, complete in this genome)]
1. Tetrahydrofolate <=> 5,10-Methylenetetrahydrofolate. 5,10-Methylenetetrahydrofolate + Glycine + H2O <=> Tetrahydrofolate + L-Serine (R00945, EC 2.1.2.1). Catalysed by glycine hydroxymethyltransferase: LSEI_1158.
2. 5,10-Methylenetetrahydrofolate <=> 5,10-Methenyltetrahydrofolate. 5,10-Methylenetetrahydrofolate + NADP+ <=> 5,10-Methenyltetrahydrofolate + NADPH (R01220, EC 1.5.1.5). Catalysed by methylenetetrahydrofolate dehydrogenase (NADP+) / methenyltetrahydrofolate cyclohydrolase: LSEI_1639.
3. 5,10-Methenyltetrahydrofolate <=> 10-Formyltetrahydrofolate. 5,10-Methenyltetrahydrofolate + H2O <=> 10-Formyltetrahydrofolate + H+ (R01655, EC 3.5.4.9). Catalysed by methylenetetrahydrofolate dehydrogenase (NADP+) / methenyltetrahydrofolate cyclohydrolase: LSEI_1639.
4. 10-Formyltetrahydrofolate <=> Tetrahydrofolate. Tetrahydrofolate + Formate + ATP <=> ADP + Orthophosphate + 10-Formyltetrahydrofolate (R00943, EC 6.3.4.3). Catalysed by formate--tetrahydrofolate ligase: LSEI_1460.

[Galactose degradation, Leloir pathway, galactose => alpha-D-glucose-1P (module M00632, complete in this genome)]
1. D-Galactose <=> alpha-D-Galactose (R10619, EC 5.1.3.3). Catalysed by aldose 1-epimerase: LSEI_0668.
2. alpha-D-Galactose <=> alpha-D-Galactose 1-phosphate. ATP + alpha-D-Galactose <=> ADP + alpha-D-Galactose 1-phosphate (R01092, EC 2.7.1.6). Catalysed by galactokinase: LSEI_0664.
3. alpha-D-Galactose 1-phosphate + UDP-glucose <=> UDP-alpha-D-galactose + D-Glucose 1-phosphate. UDP-glucose + alpha-D-Galactose 1-phosphate <=> D-Glucose 1-phosphate + UDP-alpha-D-galactose (R00955, EC 2.7.7.12). Catalysed by UDPglucose--hexose-1-phosphate uridylyltransferase: LSEI_0666.
4. UDP-alpha-D-galactose <=> UDP-glucose. UDP-glucose <=> UDP-alpha-D-galactose (R00291, EC 5.1.3.2). Catalysed by UDP-glucose 4-epimerase: LSEI_0665, LSEI_2018.

[Fatty acid biosynthesis, initiation (module M00082, complete in this genome)]
1. Acetyl-CoA <=> Malonyl-CoA. ATP + Acetyl-CoA + HCO3- <=> ADP + Orthophosphate + Malonyl-CoA (R00742, EC 6.4.1.2). Catalysed by acetyl-CoA carboxylase, biotin carboxylase subunit: LSEI_2111; acetyl-CoA carboxylase carboxyl transferase subunit alpha: LSEI_2109; acetyl-CoA carboxylase carboxyl transferase subunit beta: LSEI_2110; acetyl-CoA carboxylase biotin carboxyl carrier protein: LSEI_2113.
2. Malonyl-CoA <=> Malonyl-[acyl-carrier protein]. Malonyl-CoA + Acyl-carrier protein <=> CoA + Malonyl-[acyl-carrier protein] (R01626, EC 2.3.1.39). Catalysed by [acyl-carrier-protein] S-malonyltransferase: LSEI_2116.
3. From the substrate of step 1: Acetyl-CoA <=> Acetyl-[acyl-carrier protein]. Reaction R01624.
4. Acetyl-[acyl-carrier protein] + Malonyl-[acyl-carrier protein] <=> Acetoacetyl-[acp]. Reaction R04355 (LSEI_2114), as in step 1 of module M00083.
Alternative to steps 3-4: Acetyl-CoA + Malonyl-[acyl-carrier protein] <=> Acetoacetyl-[acp]. Acetyl-CoA + Malonyl-[acyl-carrier protein] <=> Acetoacetyl-[acp] + CoA + CO2 (R10707, EC 2.3.1.180). Catalysed by 3-oxoacyl-[acyl-carrier-protein] synthase III: LSEI_2119.

[dTDP-L-Rha biosynthesis, Glc-1P => dTDP-L-Rha (module M00793, complete in this genome)]
1. D-Glucose 1-phosphate <=> dTDP-glucose. dTTP + D-Glucose 1-phosphate <=> Diphosphate + dTDP-glucose (R02328, EC 2.7.7.24). Catalysed by glucose-1-phosphate thymidylyltransferase: LSEI_2015.
2. dTDP-glucose <=> dTDP-4-oxo-6-deoxy-D-glucose. dTDP-glucose <=> dTDP-4-oxo-6-deoxy-D-glucose + H2O (R06513, EC 4.2.1.46). Catalysed by dTDP-glucose 4,6-dehydratase: LSEI_2013, LSEI_2054.
3. dTDP-4-oxo-6-deoxy-D-glucose <=> dTDP-4-dehydro-beta-L-rhamnose (R06514, EC 5.1.3.13). Catalysed by dTDP-4-dehydrorhamnose 3,5-epimerase: LSEI_2014.
4. dTDP-4-dehydro-beta-L-rhamnose <=> dTDP-L-rhamnose. dTDP-L-rhamnose + NADP+ <=> dTDP-4-dehydro-beta-L-rhamnose + NADPH + H+ (R02777, EC 1.1.1.133). Catalysed by dTDP-4-dehydrorhamnose reductase: LSEI_2012.

[Glycogen biosynthesis, glucose-1P => glycogen/starch (module M00854, complete in this genome)]
1. D-Glucose 1-phosphate <=> UDP-glucose. UTP + D-Glucose 1-phosphate <=> Diphosphate + UDP-glucose (R00289, EC 2.7.7.9). Catalysed by UTP--glucose-1-phosphate uridylyltransferase: LSEI_1093.
2. UDP-glucose <=> Amylose. Reaction R00292.
3. From the substrate of step 1: D-Glucose 1-phosphate <=> ADP-glucose. ATP + D-Glucose 1-phosphate <=> Diphosphate + ADP-glucose (R00948, EC 2.7.7.27). Catalysed by glucose-1-phosphate adenylyltransferase: LSEI_2039.
4. ADP-glucose <=> Amylose. ADP-glucose + Amylose <=> ADP + Amylose (R02421, EC 2.4.1.21). Catalysed by starch synthase: LSEI_2037.
